SRR9219852.asm1 (Gibbons-Lab/2021_microbiome_course_data): Nitrogen metabolism
Organism: an organism or community that the file does not name
26 reactions and 34 genes.
The model file names no subsystems; reactions are grouped by the subsystem or pathway that their identifiers have in BiGG, VMH, KEGG or MetaCyc, so a group may be only a fragment of its pathway.

reaction | equation | compartment | EC | gene rule | PMID
42A12BOOXpp: 4-(2-Aminoethyl)-1,2-benzenediol:oxygen oxidoreductase(deaminating)(flavin-containing) | Dopamine + H2O + O2 → 3,4-Dihydroxyphenylacetaldehyde + Hydrogen peroxide + Ammonium | periplasm | 1.4.3.21, 1.4.3.4, 1.4.9.2, 1.4.99.4 | - | -
ALLTN: Allantoinase | Allantoin + H2O → Allantoate + H+ | cytosol | 3.5.2.5 | k141_116_34 or k141_77_282 | -
ALLTAMH2: Allantoate amidinohydrolase | Allantoate + H2O + 2 H+ → CO2 + Ammonium + S-ureidoglycine | cytosol | - | k141_116_30 | -
UGCIAMH: Ureidoglycine aminohydrolase | H2O + S-ureidoglycine → Ammonium + (-)-Ureidoglycolate | cytosol | - | k141_116_31 | -
UGLYCH: Ureidoglycolate hydrolase | H2O + 2 H+ + (-)-Ureidoglycolate → CO2 + Glyoxylate + 2 Ammonium | cytosol | 3.5.1.116, 3.5.3.19 | k141_116_40 | -
CBMKr: Carbamate kinase | ATP + CO2 + Ammonium ⇌ ADP + Carbamoyl phosphate + 2 H+ | cytosol | 2.7.2.2 | k141_116_25 or k141_20_13 or k141_77_281 | -
CYNTAH: Cyanate aminohydrolase | Cyanate + 3 H+ + Bicarbonate → 2 CO2 + Ammonium | cytosol | 4.2.1.104 | k141_66_6 | -
H2CO3D: Carboxylic acid dissociation | CO2 + H2O ⇌ Carbonic acid | cytosol | - | k141_66_5 | -
NHFRBO: NADH:flavorubredoxin oxidoreductase | H+ + NADH + 2 Nitric oxide → H2O + Nitrous oxide + NAD+ | cytosol | 1.7.1.14 | k141_77_460 and k141_77_461 | -
NO3R1bpp: Nitrate reductase (Ubiquinol-8) | Nitrate [periplasm] + Ubiquinol-8 [cytosol] → H2O [periplasm] + Nitrite [periplasm] + Ubiquinone-8 [cytosol] | several | - | (k141_103_47 and k141_103_50 and k141_103_51) or (k141_103_47 and k141_103_48 and k141_103_49 and k141_103_50 and k141_103_51) | -
NTRIR3pp: Nitrite Reductase (Ubiquinole-8, periplasm) | 2 H+ [periplasm] + Nitrite [periplasm] + 3 Ubiquinol-8 [cytosol] → 2 H2O [periplasm] + Ammonium [periplasm] + 3 Ubiquinone-8 [cytosol] | several | - | (k141_71_92 and k141_71_93 and k141_71_95) or (k141_71_92 and k141_71_93 and k141_71_94 and k141_71_95) | -
NTRIR4pp: Nitrite Reductase (Menaquinole-8, periplasm) | 2 H+ [periplasm] + 3 Menaquinol 8 [cytosol] + Nitrite [periplasm] → 2 H2O [periplasm] + 3 Menaquinone 8 [cytosol] + Ammonium [periplasm] | several | - | (k141_71_92 and k141_71_93 and k141_71_95) or (k141_71_92 and k141_71_93 and k141_71_94 and k141_71_95) | -
NO3R2bpp: Nitrate reductase (Menaquinol-8) (periplasm) | Menaquinol 8 [cytosol] + Nitrate [periplasm] → H2O [periplasm] + Menaquinone 8 [cytosol] + Nitrite [periplasm] | several | 1.7.99.4 | (k141_103_47 and k141_103_50 and k141_103_51) or (k141_103_46 and k141_103_47 and k141_103_50 and k141_103_51) | -
NODOx: Nitric oxide dioxygenase | NADH + 2 Nitric oxide + 2 O2 → H+ + NAD+ + 2 Nitrate | cytosol | 1.14.12.17 | k141_92_290 | -
NAR_syn: Ferredoxin-nitrate reductase | 2 Reduced ferredoxin + 2 H+ + Nitrate → 2 Oxidized ferredoxin + H2O + Nitrite | cytosol | 1.7.7.2 | k141_17_22 | -
NTRIR2y: Nitrite Reductase (NADPH) | 5 H+ + 3 NADPH + Nitrite → 2 H2O + 3 NADP+ + Ammonium | cytosol | 1.7.1.4 | k141_18_168 | -
NTRIRx: Nitrite reductase (NADH) | 4 H+ + 3 NADH + Nitrite → H2O + 3 NAD+ + Ammonium hydroxide | cytosol | - | k141_18_168 | -
NTRIRy: Nitrite reductase (NADPH) | 4 H+ + 3 NADPH + Nitrite → H2O + 3 NADP+ + Ammonium hydroxide | cytosol | 1.7.1.4 | k141_18_168 | -
NITR: Nitrate reductase (NADH) | H+ + NADH + Nitrate → H2O + NAD+ + Nitrite | cytosol | 1.7.1.1, 1.7.1.2 | k141_47_382 or k141_77_405 | -
NO3R3pp: Nitrate reductase (Cytochrome c) periplasmic | 2 Ferrocytochrome C [cytosol] + 4 H+ [cytosol] + Nitrate [cytosol] → 2 Ferricytochrome c [cytosol] + H2O [cytosol] + 2 H+ [periplasm] + Nitrite [cytosol] | several | - | (k141_59_62 and k141_59_63) or (k141_59_62 and k141_59_63 and k141_59_65) | -
NODOy: Nitric oxide dioxygenase | NADPH + 2 Nitric oxide + 2 O2 → H+ + NADP+ + 2 Nitrate | cytosol | 1.14.12.17 | k141_92_290 | -
TYROXDApp: Tyramine:oxygen oxidoreductase(deaminating)(flavin-containing) (periplasm) | H2O + O2 + Tyramine → 4-Hydroxyphenylacetaldehyde + Hydrogen peroxide + Ammonium | periplasm | 1.4.3.21, 1.4.3.22, 1.4.3.4, 1.4.9.2, 1.4.99.4 | - | -
UREASE: Urea carboxylase | ATP + Bicarbonate + Urea ⇌ ADP + Allophanate + H+ + Phosphate | cytosol | 6.3.4.6 | k141_32_42 | -
ALPHNH: Allophanate hydrolase | Allophanate + H2O + 3 H+ → 2 CO2 + 2 Ammonium | cytosol | 3.5.1.54 | k141_32_41 or k141_32_42 or (k141_32_41 and k141_32_42) | -
GDH1: Glutamate dehydrogenase (NAD) | L-Glutamate + H2O + NAD+ ⇌ 2-Oxoglutarate + 2 H+ + NADH + Ammonia | cytosol | 1.4.1.2, 1.4.1.3, 1.4.1.4 | k141_47_209 | -
GLMS_syn: L-glutamate ferredoxin oxidoreductase | 2-Oxoglutarate + 2 Reduced ferredoxin + L-Glutamine + 2 H+ → 2 Oxidized ferredoxin + 2 L-Glutamate | cytosol | 1.4.7.1 | k141_112_56 | -